Biosynthesis of cofactors - Streptomyces vietnamensis (part 2 of 2)
KEGG pathway svt01240
Organism: Streptomyces vietnamensis (Prokaryotes > Bacteria > Actinomycetota > Streptomyces)
Genes are placed on KEGG's reference pathway by orthology. The organism may not use every step.

Riboflavin biosynthesis, plants and bacteria, GTP => riboflavin/FMN/FAD (module M00125, partly present):
6. 5-Amino-6-(1-D-ribitylamino)uracil + L-3,4-Dihydroxybutan-2-one 4-phosphate => 6,7-Dimethyl-8-(D-ribityl)lumazine. 5-Amino-6-(1-D-ribitylamino)uracil + L-3,4-Dihydroxybutan-2-one 4-phosphate <=> 6,7-Dimethyl-8-(D-ribityl)lumazine + 2 H2O + Orthophosphate (R04457, EC 2.5.1.78). Catalysed by 6,7-dimethyl-8-ribityllumazine synthase: SVTN_06605.
7. 6,7-Dimethyl-8-(D-ribityl)lumazine => Riboflavin. 2 6,7-Dimethyl-8-(D-ribityl)lumazine <=> Riboflavin + 5-Amino-6-(1-D-ribitylamino)uracil (R00066, EC 2.5.1.9). Catalysed by riboflavin synthase: SVTN_06620.
8. Riboflavin => FMN. ATP + Riboflavin <=> ADP + FMN (R00549, EC 2.7.1.26). Catalysed by riboflavin kinase / FMN adenylyltransferase: SVTN_27575.
9. FMN => FAD. ATP + FMN <=> Diphosphate + FAD (R00161, EC 2.7.7.2). Catalysed by riboflavin kinase / FMN adenylyltransferase: SVTN_27575.

De novo pyrimidine biosynthesis, glutamine (+ PRPP) => UMP (module M00051, partly present):
1. L-Glutamine => Carbamoyl phosphate. 2 ATP + L-Glutamine + HCO3- + H2O <=> 2 ADP + Orthophosphate + L-Glutamate + Carbamoyl phosphate (R00575, EC 6.3.5.5). Catalysed by carbamoyl-phosphate synthase large subunit: carB (SVTN_06770); carbamoyl-phosphate synthase small subunit: SVTN_06775.
2. Carbamoyl phosphate => N-Carbamoyl-L-aspartate. Carbamoyl phosphate + L-Aspartate <=> Orthophosphate + N-Carbamoyl-L-aspartate (R01397, EC 2.1.3.2). Catalysed by aspartate carbamoyltransferase catalytic subunit: SVTN_06790.
3. N-Carbamoyl-L-aspartate => (S)-Dihydroorotate. (S)-Dihydroorotate + H2O <=> N-Carbamoyl-L-aspartate (R01993, EC 3.5.2.3). Catalysed by dihydroorotase: SVTN_06785.
4. (S)-Dihydroorotate => Orotate. (S)-Dihydroorotate + Quinone <=> Orotate + Hydroquinone (R01868, EC 1.3.5.2). Catalysed by dihydroorotate dehydrogenase: SVTN_06765.
5. Orotate + 5-Phospho-alpha-D-ribose 1-diphosphate => Orotidine 5'-phosphate. Orotidine 5'-phosphate + Diphosphate <=> Orotate + 5-Phospho-alpha-D-ribose 1-diphosphate (R01870, EC 2.4.2.10). Catalysed by orotate phosphoribosyltransferase: SVTN_17690.
6. Orotidine 5'-phosphate => UMP. Orotidine 5'-phosphate <=> UMP + CO2 (R00965, EC 4.1.1.23). Catalysed by orotidine-5'-phosphate decarboxylase: SVTN_06760.

NAD biosynthesis, tryptophan => quinolinate => NAD (module M00912, partly present):
1. L-Tryptophan => L-Formylkynurenine. L-Tryptophan + Oxygen <=> L-Formylkynurenine (R00678, EC 1.13.11.11). Catalysed by tryptophan 2,3-dioxygenase: SVTN_17665.
2. L-Formylkynurenine => L-Kynurenine. Reaction R01959. No gene is listed for this step.
3. L-Kynurenine => 3-Hydroxy-L-kynurenine. Reaction R01960. No gene is listed for this step.
4. 3-Hydroxy-L-kynurenine => 3-Hydroxyanthranilate. 3-Hydroxy-L-kynurenine + H2O <=> 3-Hydroxyanthranilate + L-Alanine (R02668, EC 3.7.1.3). Catalysed by kynureninase: SVTN_17660.
5. 3-Hydroxyanthranilate => 2-Amino-3-carboxymuconate semialdehyde. Reaction R02665. No gene is listed for this step.
6. 2-Amino-3-carboxymuconate semialdehyde => Quinolinate. Quinolinate + H2O <=> 2-Amino-3-carboxymuconate semialdehyde (R04293). Non-enzymatic.
7. Quinolinate => Nicotinate D-ribonucleotide. Reaction R03348 (SVTN_16815), as in step 3 of module M00115.
8. Nicotinate D-ribonucleotide => Deamino-NAD+. Reaction R03005 (SVTN_12765), as in step 4 of module M00115.
9. Deamino-NAD+ => NAD+. Reaction R00189 (SVTN_34840), as in step 5 of module M00115. Alternatively: Reaction R00257 (SVTN_10985), as in step 5 of module M00115.

Thiamine biosynthesis, prokaryotes, AIR (+ DXP/glycine) => TMP/TPP (module M00895, partly present):
1. Sulfur-carrier protein => Adenylyl-[sulfur-carrier protein]. Reaction R07459. No gene is listed for this step.
2. Adenylyl-[sulfur-carrier protein] => Thiocarboxy-[sulfur-carrier protein]. Reaction R07461. No gene is listed for this step.
3. New starting compound: Glycine => Iminoglycine. Glycine + Oxygen <=> Iminoglycine + Hydrogen peroxide (R07463, EC 1.4.3.19). Catalysed by glycine oxidase: SVTN_10240.
4. 1-Deoxy-D-xylulose 5-phosphate + Iminoglycine + Thiocarboxy-[sulfur-carrier protein] => 2-[(2R,5Z)-2-Carboxy-4-methylthiazol-5(2H)-ylidene]ethyl phosphate. 1-Deoxy-D-xylulose 5-phosphate + Iminoglycine + Thiocarboxy-[sulfur-carrier protein] <=> 2-[(2R,5Z)-2-Carboxy-4-methylthiazol-5(2H)-ylidene]ethyl phosphate + Sulfur-carrier protein + 2 H2O (R10247, EC 2.8.1.10). Catalysed by thiazole synthase: SVTN_10250.
5. 2-[(2R,5Z)-2-Carboxy-4-methylthiazol-5(2H)-ylidene]ethyl phosphate => 2-(2-Carboxy-4-methylthiazol-5-yl)ethyl phosphate. Reaction R09977. No gene is listed for this step.
6. New starting compound: Aminoimidazole ribotide => 4-Amino-2-methyl-5-(phosphooxymethyl)pyrimidine. Aminoimidazole ribotide + S-Adenosyl-L-methionine <=> 4-Amino-2-methyl-5-(phosphooxymethyl)pyrimidine + 5'-Deoxyadenosine + L-Methionine + Formate + CO (R03472, EC 4.1.99.17). Catalysed by phosphomethylpyrimidine synthase: SVTN_19200.
7. 4-Amino-2-methyl-5-(phosphooxymethyl)pyrimidine => 4-Amino-5-hydroxymethyl-2-methylpyrimidine diphosphate. ATP + 4-Amino-2-methyl-5-(phosphooxymethyl)pyrimidine <=> ADP + 4-Amino-5-hydroxymethyl-2-methylpyrimidine diphosphate (R04509, EC 2.7.4.7). Catalysed by hydroxymethylpyrimidine/phosphomethylpyrimidine kinase: SVTN_27025.
8. 4-Amino-5-hydroxymethyl-2-methylpyrimidine diphosphate + 2-(2-Carboxy-4-methylthiazol-5-yl)ethyl phosphate => Thiamin monophosphate. 4-Amino-5-hydroxymethyl-2-methylpyrimidine diphosphate + 2-(2-Carboxy-4-methylthiazol-5-yl)ethyl phosphate <=> Thiamin monophosphate + Diphosphate + CO2 (R10712, EC 2.5.1.3). Catalysed by thiamine-phosphate pyrophosphorylase: SVTN_10225.
9. Thiamin monophosphate => Thiamin diphosphate. ATP + Thiamin monophosphate <=> ADP + Thiamin diphosphate (R00617, EC 2.7.4.16). Catalysed by thiamine-monophosphate kinase: SVTN_27020.

Molybdenum cofactor biosynthesis, GTP => molybdenum cofactor (module M00880, partly present):
1. GTP => (8S)-3',8-Cyclo-7,8-dihydroguanosine 5'-triphosphate. GTP + S-Adenosyl-L-methionine + Reduced acceptor <=> (8S)-3',8-Cyclo-7,8-dihydroguanosine 5'-triphosphate + 5'-Deoxyadenosine + L-Methionine + Acceptor (R09394, EC 4.1.99.22). Catalysed by GTP 3',8-cyclase: SVTN_08765, SVTN_31895, SVTN_33510, SVTN_33520.
2. (8S)-3',8-Cyclo-7,8-dihydroguanosine 5'-triphosphate => Precursor Z. (8S)-3',8-Cyclo-7,8-dihydroguanosine 5'-triphosphate + H2O <=> Precursor Z + Diphosphate (R11372, EC 4.6.1.17). Catalysed by cyclic pyranopterin monophosphate synthase: SVTN_15885.
3. Precursor Z => Molybdopterin. Precursor Z + 2 Thiocarboxy-[sulfur-carrier protein] <=> Molybdopterin + 2 Sulfur-carrier protein (R09395, EC 2.8.1.12). Catalysed by molybdopterin synthase catalytic subunit: SVTN_25195, SVTN_31905.
4. Molybdopterin => Adenylated molybdopterin. Reaction R09726. No gene is listed for this step.
5. Adenylated molybdopterin => Molybdoenzyme molybdenum cofactor. Adenylated molybdopterin + Molybdate <=> Molybdoenzyme molybdenum cofactor + AMP + H2O (R09735, EC 2.10.1.1). Catalysed by molybdopterin molybdotransferase: SVTN_15890, SVTN_18525, SVTN_31900.

C1-unit interconversion, prokaryotes (module M00140, partly present):
1. Tetrahydrofolate => 5,10-Methylenetetrahydrofolate. 5,10-Methylenetetrahydrofolate + Glycine + H2O <=> Tetrahydrofolate + L-Serine (R00945, EC 2.1.2.1). Catalysed by glycine hydroxymethyltransferase: glyA (SVTN_23445), SVTN_25855, SVTN_26480, SVTN_37035.
2. 5,10-Methylenetetrahydrofolate <=> 5,10-Methenyltetrahydrofolate. 5,10-Methylenetetrahydrofolate + NADP+ <=> 5,10-Methenyltetrahydrofolate + NADPH (R01220, EC 1.5.1.5). Catalysed by methylenetetrahydrofolate dehydrogenase (NADP+) / methenyltetrahydrofolate cyclohydrolase: SVTN_23390, SVTN_37920.
3. 5,10-Methenyltetrahydrofolate <=> 10-Formyltetrahydrofolate. 5,10-Methenyltetrahydrofolate + H2O <=> 10-Formyltetrahydrofolate + H+ (R01655, EC 3.5.4.9). Catalysed by methylenetetrahydrofolate dehydrogenase (NADP+) / methenyltetrahydrofolate cyclohydrolase: SVTN_23390, SVTN_37920.
4. 10-Formyltetrahydrofolate => Tetrahydrofolate. Reaction R00943. No gene is listed for this step.

Biotin biosynthesis, pimeloyl-ACP/CoA => biotin (module M00123, partly present):
1. Pimeloyl-[acyl-carrier protein] => 8-Amino-7-oxononanoate. Reaction R10124. No gene is listed for this step.
2. New starting compound: Pimeloyl-CoA => 8-Amino-7-oxononanoate. Reaction R03210. No gene is listed for this step.
3. 8-Amino-7-oxononanoate => 7,8-Diaminononanoate. S-Adenosyl-L-methionine + 8-Amino-7-oxononanoate <=> S-Adenosyl-4-methylthio-2-oxobutanoate + 7,8-Diaminononanoate (R03231, EC 2.6.1.62). Catalysed by adenosylmethionine---8-amino-7-oxononanoate aminotransferase: SVTN_05630.
4. 7,8-Diaminononanoate => Dethiobiotin. ATP + 7,8-Diaminononanoate + CO2 <=> ADP + Orthophosphate + Dethiobiotin (R03182, EC 6.3.3.3). Catalysed by dethiobiotin synthetase: SVTN_05635.
5. Dethiobiotin => Biotin. Dethiobiotin + Sulfur donor + 2 S-Adenosyl-L-methionine + 2 e- + 2 H+ <=> Biotin + 2 L-Methionine + 2 5'-Deoxyadenosine (R01078, EC 2.8.1.6). Catalysed by biotin synthase: SVTN_05625.

Further reactions:
Cobalt-sirohydrochlorin => Cobalt-factor III. Cobalt-sirohydrochlorin + S-Adenosyl-L-methionine <=> Cobalt-factor III + S-Adenosyl-L-homocysteine (R05808, EC 2.1.1.151). Catalysed by precorrin-2 C20-methyltransferase / precorrin-3B C17-methyltransferase: SVTN_18105.
Cobalt-precorrin 4 => Cobalt-precorrin 5A. Cobalt-precorrin 4 + S-Adenosyl-L-methionine <=> Cobalt-precorrin 5A + S-Adenosyl-L-homocysteine (R05810, EC 2.1.1.271). Catalysed by precorrin-4/cobalt-precorrin-4 C11-methyltransferase: SVTN_18140.
Cobalt-precorrin 5B => Cobalt-precorrin 6. Cobalt-precorrin 5B + S-Adenosyl-L-methionine <=> Cobalt-precorrin 6 + S-Adenosyl-L-homocysteine (R07773, EC 2.1.1.195). Catalysed by cobalt-precorrin-5B (C1)-methyltransferase: SVTN_18125.
Cobalt-precorrin 6 => Cobalt-dihydro-precorrin 6. Cobalt-precorrin 6 + NADH + H+ <=> Cobalt-dihydro-precorrin 6 + NAD+ (R05812, EC 1.3.1.106). Catalysed by precorrin-6A/cobalt-precorrin-6A reductase: SVTN_18120.
Cobalt-dihydro-precorrin 6 => Cobalt-precorrin 7. Cobalt-dihydro-precorrin 6 + S-Adenosyl-L-methionine <=> Cobalt-precorrin 7 + S-Adenosyl-L-homocysteine + CO2 (R07774, EC 2.1.1.196). Catalysed by precorrin-6B C5,15-methyltransferase / cobalt-precorrin-6B C5,C15-methyltransferase: SVTN_07175, SVTN_18145.
Cobalt-precorrin 7 => Cobalt-precorrin 8. Cobalt-precorrin 7 + S-Adenosyl-L-methionine <=> Cobalt-precorrin 8 + S-Adenosyl-L-homocysteine (R07775, EC 2.1.1.289). Catalysed by precorrin-6B C5,15-methyltransferase / cobalt-precorrin-6B C5,C15-methyltransferase: SVTN_07175, SVTN_18145.
Cobalt-precorrin 8 <=> Cobyrinate (R05814, EC 5.4.99.60). Catalysed by precorrin-8X/cobalt-precorrin-8 methylmutase: cobH.
Cobyrinate => Cob(II)yrinate a,c diamide. Cobyrinate + 2 L-Glutamine + 2 ATP + 2 H2O <=> Cob(II)yrinate a,c diamide + 2 L-Glutamate + 2 ADP + 2 Orthophosphate (R05815, EC 6.3.5.11). Catalysed by cobyrinic acid a,c-diamide synthase: SVTN_08955.
Malonyl-[acp] methyl ester => 3-Ketoglutaryl-[acp] methyl ester. Malonyl-[acp] methyl ester + Malonyl-[acyl-carrier protein] <=> 3-Ketoglutaryl-[acp] methyl ester + CO2 + Acyl-carrier protein (R10115, EC 2.3.1.179). Catalysed by 3-oxoacyl-[acyl-carrier-protein] synthase II: SVTN_01130, SVTN_12000, SVTN_28870.
3-Ketoglutaryl-[acp] methyl ester => 3-Hydroxyglutaryl-[acp] methyl ester. 3-Ketoglutaryl-[acp] methyl ester + NADPH + H+ <=> 3-Hydroxyglutaryl-[acp] methyl ester + NADP+ (R10116, EC 1.1.1.100). Catalysed by 3-oxoacyl-[acyl-carrier protein] reductase: SVTN_03390, SVTN_05945, SVTN_08730, SVTN_08855, SVTN_15955, SVTN_27765, SVTN_29885, SVTN_30435, SVTN_37885.
Glutaryl-[acp] methyl ester => 3-Ketopimeloyl-[acp] methyl ester. Glutaryl-[acp] methyl ester + Malonyl-[acyl-carrier protein] <=> 3-Ketopimeloyl-[acp] methyl ester + CO2 + Acyl-carrier protein (R10119, EC 2.3.1.179). Catalysed by 3-oxoacyl-[acyl-carrier-protein] synthase II: SVTN_01130, SVTN_12000, SVTN_28870.
3-Ketopimeloyl-[acp] methyl ester => 3-Hydroxypimeloyl-[acp] methyl ester. 3-Ketopimeloyl-[acp] methyl ester + NADPH + H+ <=> 3-Hydroxypimeloyl-[acp] methyl ester + NADP+ (R10120, EC 1.1.1.100). Catalysed by 3-oxoacyl-[acyl-carrier protein] reductase: SVTN_03390, SVTN_05945, SVTN_08730, SVTN_08855, SVTN_15955, SVTN_27765, SVTN_29885, SVTN_30435, SVTN_37885.
Demethylmenaquinol => Menaquinol. Demethylmenaquinol + S-Adenosyl-L-methionine <=> Menaquinol + S-Adenosyl-L-homocysteine (R09736, EC 2.1.1.163). Catalysed by demethylmenaquinone methyltransferase / 2-methoxy-6-polyprenyl-1,4-benzoquinol methylase: SVTN_22260.
4-Hydroxybenzoate + all-trans-Polyprenyl diphosphate => 4-Hydroxy-3-polyprenylbenzoate. all-trans-Polyprenyl diphosphate + 4-Hydroxybenzoate <=> 4-Hydroxy-3-polyprenylbenzoate + Diphosphate (R05000, EC 2.5.1.39). Catalysed by 4-hydroxybenzoate polyprenyltransferase: ubiA (SVTN_16305).
4-Hydroxy-3-polyprenylbenzoate => 2-Polyprenylphenol. 2-Polyprenylphenol + CO2 <=> 4-Hydroxy-3-polyprenylbenzoate (R04985, EC 4.1.1.98). Catalysed by 4-hydroxy-3-polyprenylbenzoate decarboxylase: SVTN_16310; flavin prenyltransferase: SVTN_16300.
2-Methoxy-6-all-trans-polyprenyl-1,4-benzoquinol => 5-Methoxy-2-methyl-3-(all-trans-polyprenyl)benzene-1,4-diol. S-Adenosyl-L-methionine + 2-Methoxy-6-all-trans-polyprenyl-1,4-benzoquinol <=> S-Adenosyl-L-homocysteine + 5-Methoxy-2-methyl-3-(all-trans-polyprenyl)benzene-1,4-diol (R09737, EC 2.1.1.201). Catalysed by demethylmenaquinone methyltransferase / 2-methoxy-6-polyprenyl-1,4-benzoquinol methylase: SVTN_22260.
D-Fructose 6-phosphate => D-Mannose 6-phosphate. D-Mannose 6-phosphate <=> D-Fructose 6-phosphate (R00772, EC 5.3.1.8). Catalysed by mannose-6-phosphate isomerase: SVTN_14760.
D-Mannose 1-phosphate => GDP-mannose. GTP + D-Mannose 1-phosphate <=> Diphosphate + GDP-mannose (R00885, EC 2.7.7.13). Catalysed by mannose-1-phosphate guanylyltransferase: SVTN_14825.
D-Glucose 1-phosphate => UDP-glucose. UTP + D-Glucose 1-phosphate <=> Diphosphate + UDP-glucose (R00289, EC 2.7.7.9). Catalysed by UTP--glucose-1-phosphate uridylyltransferase: SVTN_15895.
UDP-glucose => UDP-glucuronate. UDP-glucose + H2O + 2 NAD+ <=> UDP-glucuronate + 2 NADH + 2 H+ (R00286, EC 1.1.1.22). Catalysed by UDPglucose 6-dehydrogenase: SVTN_14885.
L-Gulonate => L-Gulono-1,4-lactone. L-Gulono-1,4-lactone + H2O <=> L-Gulonate (R02933, EC 3.1.1.17). Catalysed by gluconolactonase: SVTN_35080.
2-Oxo-3-hydroxy-4-phosphobutanoate <=> O-Phospho-4-hydroxy-L-threonine. O-Phospho-4-hydroxy-L-threonine + 2-Oxoglutarate <=> 2-Oxo-3-hydroxy-4-phosphobutanoate + L-Glutamate (R05085, EC 2.6.1.52). Catalysed by phosphoserine aminotransferase: SVTN_21630.
Pyridoxine phosphate => Pyridoxal phosphate. Pyridoxine phosphate + Oxygen <=> Hydrogen peroxide + Pyridoxal phosphate (R00278, EC 1.4.3.5). Catalysed by pyridoxamine 5'-phosphate oxidase: SVTN_16255, SVTN_21830.
Thiamin monophosphate => Thiamine. Thiamin monophosphate + H2O <=> Thiamine + Orthophosphate (R02135, EC 3.1.3.1). Catalysed by alkaline phosphatase: SVTN_20145.
(2S)-2-Phospholactate => (2S)-Lactyl-2-diphospho-5'-guanosine. (2S)-2-Phospholactate + GTP <=> (2S)-Lactyl-2-diphospho-5'-guanosine + Diphosphate (R09397, EC 2.7.7.68). Catalysed by 2-phospho-L-lactate/phosphoenolpyruvate guanylyltransferase: SVTN_26990.
(2S)-Lactyl-2-diphospho-5'-guanosine + 7,8-Didemethyl-8-hydroxy-5-deazariboflavin => Coenzyme F420-0. 7,8-Didemethyl-8-hydroxy-5-deazariboflavin + (2S)-Lactyl-2-diphospho-5'-guanosine <=> Coenzyme F420-0 + GMP (R09398, EC 2.7.8.28). Catalysed by LPPG:FO 2-phospho-L-lactate transferase: SVTN_14810.
D-Glyceraldehyde 3-phosphate => (5-Formylfuran-3-yl)methyl phosphate. (5-Formylfuran-3-yl)methyl phosphate + Orthophosphate + 2 H2O <=> 2 D-Glyceraldehyde 3-phosphate (R10935, EC 4.2.3.153). Catalysed by (5-formylfuran-3-yl)methyl phosphate synthase: SVTN_36515.
(2R)-O-Phospho-3-sulfolactate => (2R)-3-Sulfolactate. (2R)-O-Phospho-3-sulfolactate + H2O <=> (2R)-3-Sulfolactate + Orthophosphate (R05789, EC 3.1.3.71). Catalysed by 2-phosphosulfolactate phosphatase: SVTN_31510.
3-Aminopropanal => beta-Alanine. 3-Aminopropanal + NAD+ + H2O <=> beta-Alanine + NADH + H+ (R00904, EC 1.2.1.3). Catalysed by aldehyde dehydrogenase (NAD+): SVTN_08080, SVTN_11435, SVTN_17010, SVTN_23795, SVTN_35995.
8-Amino-7-(carboxyamino)nonanoate => Dethiobiotin. 8-Amino-7-(carboxyamino)nonanoate + ATP <=> Dethiobiotin + ADP + Orthophosphate (R12934, EC 6.3.3.3). Catalysed by dethiobiotin synthetase: SVTN_05635.
L-Glutamate => gamma-L-Glutamyl-L-cysteine. ATP + L-Glutamate + L-Cysteine <=> ADP + Orthophosphate + gamma-L-Glutamyl-L-cysteine (R00894, EC 6.3.2.2). Catalysed by glutamate---cysteine ligase: SVTN_34060.
D-Ribose 5-phosphate + D-Glyceraldehyde 3-phosphate + L-Glutamine => Pyridoxal phosphate. D-Ribose 5-phosphate + D-Glyceraldehyde 3-phosphate + L-Glutamine <=> Pyridoxal phosphate + L-Glutamate + 3 H2O + Orthophosphate (R10089, EC 4.3.3.6). Catalysed by pyridoxal 5'-phosphate synthase pdxS subunit: SVTN_06975; pyridoxal 5'-phosphate synthase pdxT subunit: SVTN_06970.
Chorismate => 4-Amino-4-deoxychorismate. Chorismate + L-Glutamine <=> 4-Amino-4-deoxychorismate + L-Glutamate (R01716, EC 2.6.1.85). Catalysed by para-aminobenzoate synthetase component II: SVTN_18695; para-aminobenzoate synthetase component I: SVTN_07100.
Phylloquinone => Phylloquinol. Phylloquinone + NADH + H+ <=> Phylloquinol + NAD+ (R03816, EC 1.6.5.2). Catalysed by NAD(P)H dehydrogenase (quinone): SVTN_01390; NAD(P)H dehydrogenase (quinone): SVTN_19735, SVTN_27085; NAD(P)H dehydrogenase (quinone): SVTN_17050, SVTN_22405.
Heme => Heme O. Heme + H2O + trans,trans-Farnesyl diphosphate <=> Heme O + Diphosphate (R07411, EC 2.5.1.141). Catalysed by heme o synthase: SVTN_09280.
Heme O => Heme A. Heme O + H2O + 2 Acceptor <=> Heme A + 2 Reduced acceptor (R07412, EC 1.17.99.9). Catalysed by heme a synthase: SVTN_09265.
GTP => 7,8-Dihydroneopterin 3'-triphosphate. GTP + H2O <=> 7,8-Dihydroneopterin 3'-triphosphate + Formate (R00424, EC 3.5.4.16). Catalysed by GTP cyclohydrolase IA: SVTN_16930.
4-Methyl-5-(2-phosphooxyethyl)thiazole + 4-Amino-5-hydroxymethyl-2-methylpyrimidine diphosphate => Thiamin monophosphate. 4-Amino-5-hydroxymethyl-2-methylpyrimidine diphosphate + 4-Methyl-5-(2-phosphooxyethyl)thiazole <=> Diphosphate + Thiamin monophosphate (R03223, EC 2.5.1.3). Catalysed by thiamine-phosphate pyrophosphorylase: SVTN_10225.
Menaquinone => Menaquinol. Menaquinone + H+ + NADH <=> Menaquinol + NAD+ (R02964, EC 1.6.5.2). Catalysed by NAD(P)H dehydrogenase (quinone): SVTN_01390; NAD(P)H dehydrogenase (quinone): SVTN_19735, SVTN_27085; NAD(P)H dehydrogenase (quinone): SVTN_17050, SVTN_22405.
NAD+ => NADP+. ATP + NAD+ <=> ADP + NADP+ (R00104, EC 2.7.1.23). Catalysed by NAD+ kinase: ppnK (SVTN_08550).
Dihydrofolate <=> Folate. Dihydrofolate + NAD+ <=> Folate + NADH + H+ (R02235, EC 1.5.1.3). Catalysed by dihydrofolate reductase: SVTN_01790.
Folate => Tetrahydrofolate. Tetrahydrofolate + 2 NAD+ <=> Folate + 2 NADH + 2 H+ (R00937, EC 1.5.1.3). Catalysed by dihydrofolate reductase: SVTN_01790.
Tetrahydrofolate <=> THF-L-glutamate. ATP + Tetrahydrofolate + L-Glutamate <=> ADP + Orthophosphate + THF-L-glutamate (R00942, EC 6.3.2.17). Catalysed by dihydrofolate synthase / folylpolyglutamate synthase: SVTN_12935.
Folate => Tetrahydrofolate. Tetrahydrofolate + 2 NADP+ <=> Folate + 2 NADPH + 2 H+ (R00940, EC 1.5.1.3). Catalysed by dihydrofolate reductase: SVTN_01790.
Dihydrofolate <=> Folate. Dihydrofolate + NADP+ <=> Folate + NADPH + H+ (R02236, EC 1.5.1.3). Catalysed by dihydrofolate reductase: SVTN_01790.
4-Amino-5-hydroxymethyl-2-methylpyrimidine => 4-Amino-2-methyl-5-(phosphooxymethyl)pyrimidine. ATP + 4-Amino-5-hydroxymethyl-2-methylpyrimidine <=> ADP + 4-Amino-2-methyl-5-(phosphooxymethyl)pyrimidine (R03471, EC 2.7.1.49). Catalysed by hydroxymethylpyrimidine/phosphomethylpyrimidine kinase: SVTN_27025.
Enzyme N6-(dihydrolipoyl)lysine <=> Enzyme N6-(lipoyl)lysine. Enzyme N6-(dihydrolipoyl)lysine + NAD+ <=> Enzyme N6-(lipoyl)lysine + NADH + H+ (R07618, EC 1.8.1.4). Catalysed by dihydrolipoyl dehydrogenase: SVTN_10600, SVTN_19360.
L-Methionine => S-Adenosyl-L-methionine. Orthophosphate + Diphosphate + S-Adenosyl-L-methionine <=> ATP + L-Methionine + H2O (R00177, EC 2.5.1.6). Catalysed by S-adenosylmethionine synthetase: SVTN_03355, SVTN_06735, SVTN_21125.
Nicotinamide => Nicotinate. Nicotinamide + H2O <=> Nicotinate + Ammonia (R01268, EC 3.5.1.19). Catalysed by nicotinamidase/pyrazinamidase: SVTN_14290.
Nicotinate => Nicotinate D-ribonucleotide. Nicotinate D-ribonucleotide + Diphosphate + ADP + Orthophosphate <=> Nicotinate + 5-Phospho-alpha-D-ribose 1-diphosphate + ATP + H2O + H+ (R01724, EC 6.3.4.21). Catalysed by nicotinate phosphoribosyltransferase: SVTN_14285.
Cob(I)alamin => Cobamide coenzyme. ATP + Cob(I)alamin <=> Triphosphate + Cobamide coenzyme (R01492, EC 2.5.1.17). Catalysed by cob(I)alamin adenosyltransferase: SVTN_25935; cob(I)alamin adenosyltransferase: SVTN_08950.
3-(4-Hydroxyphenyl)pyruvate => Homogentisate. 3-(4-Hydroxyphenyl)pyruvate + Oxygen <=> Homogentisate + CO2 (R02521, EC 1.13.11.27). Catalysed by 4-hydroxyphenylpyruvate dioxygenase: SVTN_14335.
L-Cysteine => [Enzyme]-S-sulfanylcysteine. [Enzyme]-cysteine + L-Cysteine <=> [Enzyme]-S-sulfanylcysteine + L-Alanine (R07460, EC 2.8.1.7). Catalysed by cysteine desulfurase: SVTN_10465, SVTN_25955, SVTN_26545.
Octanoic acid => [Lipoyl-carrier protein E2]-N6-octanoyl-L-lysine. ATP + Octanoic acid + Lipoyl-carrier protein E2 <=> [Lipoyl-carrier protein E2]-N6-octanoyl-L-lysine + AMP + Diphosphate (R12429, EC 6.3.1.20). Catalysed by lipoate---protein ligase: SVTN_30675.
7,8-Dihydrobiopterin => Tetrahydrobiopterin. Tetrahydrobiopterin + NADP+ <=> 7,8-Dihydrobiopterin + NADPH + H+ (R11765, EC 1.5.1.3). Catalysed by dihydrofolate reductase: SVTN_01790.
THF-polyglutamate <=> THF-polyglutamate. ATP + THF-polyglutamate(n) + L-Glutamate <=> ADP + Orthophosphate + THF-polyglutamate(n+1) (R04241, EC 6.3.2.17). Catalysed by dihydrofolate synthase / folylpolyglutamate synthase: SVTN_12935.

Modules complete in this genome:
Tetrahydrofolate biosynthesis, GTP => THF (M00126)
Adenine ribonucleotide biosynthesis, IMP => ADP,ATP (M00049)
Pyrimidine ribonucleotide biosynthesis, UMP => UDP/UTP,CDP/CTP (M00052)
NAD biosynthesis, aspartate => quinolinate => NAD (M00115)
Pantothenate biosynthesis, valine/L-aspartate => pantothenate (M00119)
Coenzyme A biosynthesis, pantothenate => CoA (M00120)
Heme biosynthesis, plants and bacteria, glutamate => heme (M00121)
Cobalamin biosynthesis, cobyrinate a,c-diamide => cobalamin (M00122)
Siroheme biosynthesis, glutamyl-tRNA => siroheme (M00846)
Lipoic acid biosynthesis, plants and bacteria, octanoyl-ACP => dihydrolipoyl-E2/H (M00881)
Heme biosynthesis, bacteria, glutamyl-tRNA => coproporphyrin III => heme (M00926)
Pyridoxal phosphate biosynthesis, R5P + glyceraldehyde-3P + glutamine => pyridoxal-P (M00916)
Menaquinone biosynthesis, futalosine pathway (M00930)
